JB_bin_30_pep (JianfengLiu1/Biohydrogen_GEMs_iMeta): Alternate Carbon Metabolism
Organism: an organism or community that the file does not name
54 reactions and 36 genes.
The model file names no subsystems; reactions are grouped by the subsystem or pathway that their identifiers have in BiGG, VMH, KEGG or MetaCyc, so a group may be only a fragment of its pathway.

1. 1,3-propanediol dehydrogenase
   3-Hydroxypropanal + H+ + NADPH <=> 1,3-Propanediol + NADP+  (cytosol)
   Genes: JB_bin_30_GM000343

2. Alcohol dehydrogenase (glycerol), EC 1.1.1.21, 1.1.1.72
   D-Glyceraldehyde + H+ + NADH <=> Glycerol + NAD+  (cytosol)
   Rhea 30027, 30028; KEGG R01036; MetaNetX MNXR95709

3. Aldehyde dehydrogenase (propanal, NADP)
   H2O + NADP+ + Propanal => 2 H+ + NADPH + Propionate (n-C3:0)  (cytosol)
   Genes: JB_bin_30_GM000343
   MetaNetX MNXR95754

4. Propionate kinase, EC 2.7.2.15
   ADP + Propanoyl phosphate <=> ATP + Propionate (n-C3:0)  (cytosol)
   Genes: JB_bin_30_GM000037
   MetaNetX MNXR95897

5. L-arabinose isomerase, EC 5.3.1.4, 5.3.1.5
   L-Arabinose <=> L-Ribulose  (cytosol)
   Genes: JB_bin_30_GM001327
   MetaNetX MNXR95922

6. L-ribulokinase (L-ribulose), EC 2.7.1.16
   ATP + L-Ribulose => ADP + H+ + L-Ribulose 5-phosphate  (cytosol)
   Genes: JB_bin_30_GM001330
   Rhea 22072, 22073; KEGG R02439; MetaNetX MNXR103433

7. L-ribulose-phosphate 4-epimerase, EC 5.1.3.4
   L-Ribulose 5-phosphate <=> D-Xylulose 5-phosphate  (cytosol)
   Genes: JB_bin_30_GM001329
   Rhea 22368, 22369; KEGG R05850; MetaNetX MNXR103434

8. D-fructose 1-phosphate phosphatase
   D-Fructose 1-phosphate + H2O => D-Fructose + Phosphate  (cytosol)
   Genes: JB_bin_30_GM000380

9. Xylose isomerase, EC 5.3.1.5
   D-Glucose <=> D-Fructose  (cytosol)
   Genes: JB_bin_30_GM000904
   Rhea 28546, 28547; KEGG R00307; MetaNetX MNXR105254

10. Glycerol-3-phosphate dehydrogenase (NADP), EC 1.1.1.94
   Glycerol 3-phosphate + NADP+ <=> Dihydroxyacetone phosphate + H+ + NADPH  (cytosol)
   Genes: JB_bin_30_GM001173
   Rhea 11096, 11097; KEGG R00844; MetaNetX MNXR99877

11. Alkaline phosphatase, EC 3.1.3.1, 3.1.3.2
   Dihydroxyacetone phosphate + H2O => Dihydroxyacetone + Phosphate  (cytosol)
   Genes: JB_bin_30_GM001082
   Rhea 51728, 51729; KEGG R01010; MetaNetX MNXR95764

12. Tagatose-bisphosphate aldolase, EC 4.1.2.40
   D-Tagatose 1,6-biphosphate <=> Dihydroxyacetone phosphate + Glyceraldehyde 3-phosphate  (cytosol)
   Rhea 22948, 22949; KEGG R01069; MetaNetX MNXR104798

13. Glycerol-3-phosphatase, EC 3.1.3.2, 3.1.3.21
   Glycerol 3-phosphate + H2O => Glycerol + Phosphate  (cytosol)
   Genes: JB_bin_30_GM000380
   KEGG R00841; MetaNetX MNXR99894

14. Glucosamine-6-phosphate deaminase, EC 3.5.99.6
   D-Glucosamine 6-phosphate + H2O => D-Fructose 6-phosphate + Ammonium  (cytosol)
   Genes: JB_bin_30_GM000789
   KEGG R00765; MetaNetX MNXR99905

15. D-fructose 6-phosphate phosphatase
   D-Fructose 6-phosphate + H2O => D-Fructose + Phosphate  (cytosol)
   Genes: JB_bin_30_GM000380
   MetaNetX MNXR99077

16. Mannose-6-phosphate isomerase, EC 5.3.1.8
   D-Mannose 6-phosphate <=> D-Fructose 6-phosphate  (cytosol)
   Genes: JB_bin_30_GM001022
   KEGG R01819; MetaNetX MNXR101382

17. Galactitol-1-phosphate dehydrogenase, EC 1.1.1.251
   Galactitol 1-phosphate + NAD+ <=> H+ + NADH + D-Tagatose 6-phosphate  (cytosol)
   Genes: JB_bin_30_GM001269
   KEGG R05571; MetaNetX MNXR100275

18. Phosphofructokinase, EC 2.7.1.11, 2.7.1.144, 2.7.1.56
   ATP + D-Tagatose 6-phosphate => ADP + H+ + D-Tagatose 1,6-biphosphate  (cytosol)
   Genes: JB_bin_30_GM000427 or JB_bin_30_GM001061
   Rhea 12420, 12421; KEGG R03236; MetaNetX MNXR102509

19. Glucuronate isomerase (D-glucuronate), EC 5.3.1.12
   D-Glucuronate <=> D-Fructuronate  (cytosol)
   Genes: JB_bin_30_GM001537
   Rhea 13049, 13050; KEGG R01482; MetaNetX MNXR100468

20. Mannonate oxidoreductase, EC 1.1.1.57
   D-Mannonate + NAD+ <=> D-Fructuronate + H+ + NADH  (cytosol)
   Rhea 15729, 15730; KEGG R02454; MetaNetX MNXR101389

21. Glucuronate isomerase (D-galacturonate), EC 5.3.1.12
   D-Galacturonate <=> D-Tagaturonate  (cytosol)
   Genes: JB_bin_30_GM001537
   KEGG R01983; MetaNetX MNXR100469

22. B-galactosidase, EC 3.2.1.108, 3.2.1.23
   H2O + Lactose => D-Galactose + D-Glucose  (cytosol)
   Genes: JB_bin_30_GM000984 or JB_bin_30_GM001333
   Rhea 10076, 10077; KEGG R01100, R06114; MetaNetX MNXR101000

23. Galactokinase, EC 2.7.1.6
   ATP + D-Galactose <=> ADP + Alpha-D-Galactose 1-phosphate + H+  (cytosol)
   Genes: JB_bin_30_GM001724
   Rhea 13553, 13554; KEGG R01092; MetaNetX MNXR99985

24. 3-Methylbutanoyl-CoA:(acceptor) 2,3-oxidoreductase, EC 1.3.8.4, 1.3.8.7, 1.3.99.10
   FAD + Isovaleryl-CoA <=> 3-Methylbut-2-enoyl-CoA + FADH2  (cytosol)
   Rhea 12276, 12277; KEGG R04095; MetaNetX MNXR95318

25. Maltodextrin glucosidase (maltoheptaose), EC 3.2.1.20
   H2O + Maltoheptaose => D-Glucose + Maltohexaose  (cytosol)
   Genes: JB_bin_30_GM000355
   MetaNetX MNXR101623

26. Maltodextrin glucosidase (maltohexaose), EC 3.2.1.20
   H2O + Maltohexaose => D-Glucose + Maltopentaose  (cytosol)
   Genes: JB_bin_30_GM000355
   MetaNetX MNXR101622

27. Maltodextrin glucosidase (maltopentaose), EC 3.2.1.20, 3.2.1.74
   H2O + Maltopentaose => D-Glucose + Maltotetraose  (cytosol)
   Genes: JB_bin_30_GM000355
   MetaNetX MNXR101621

28. Maltodextrin glucosidase (maltotetraose)
   H2O + Maltotetraose => D-Glucose + Maltotriose  (cytosol)
   Genes: JB_bin_30_GM000355
   MetaNetX MNXR101620

29. Maltodextrin glucosidase (maltotriose), EC 3.2.1.20
   H2O + Maltotriose => D-Glucose + Maltose  (cytosol)
   Genes: JB_bin_30_GM000355
   MetaNetX MNXR101619

30. Maltose trehalose isomerase, EC 5.4.99.16
   Trehalose <=> Maltose  (cytosol)
   Rhea 15145, 15146; KEGG R01557, R06218; MetaNetX MNXR101757

31. Maltodextrin phosphorylase (maltoheptaose), EC 2.4.1.1
   Maltoheptaose + Phosphate <=> D-Glucose 1-phosphate + Maltohexaose  (cytosol)
   MetaNetX MNXR101634

32. Phosphoglucomutase, EC 5.4.2.2, 5.4.2.5, 5.4.2.8
   D-Glucose 1-phosphate <=> D-Glucose 6-phosphate  (cytosol)
   Genes: JB_bin_30_GM000504 or JB_bin_30_GM001510
   KEGG R08639; MetaNetX MNXR102548

33. Alpha,alpha-trehalose-phosphate synthase (UDP-forming), EC 2.4.1.15
   D-Glucose 6-phosphate + UDPglucose => H+ + Alpha,alpha'-Trehalose 6-phosphate + UDP  (cytosol)
   Genes: JB_bin_30_GM000571 or (JB_bin_30_GM000571 and JB_bin_30_GM000572)
   Rhea 18889, 18890; KEGG R00836, R06043; MetaNetX MNXR143415

34. Trehalose-phosphatase, EC 3.1.3.12
   H2O + Alpha,alpha'-Trehalose 6-phosphate => Phosphate + Trehalose  (cytosol)
   Genes: JB_bin_30_GM000571 and JB_bin_30_GM000572
   Rhea 23420, 23421; KEGG R02778, R06228; MetaNetX MNXR104926

35. Methylmalonyl-CoA mutase
   Succinyl-CoA => (S)-Methylmalonyl-CoA  (cytosol)
   Genes: JB_bin_30_GM001335
   MetaNetX MNXR101660

36. Methylmalonyl-CoA decarboxylase, EC 4.1.1.41, 4.1.1.9
   H+ + (S)-Methylmalonyl-CoA => CO2 + Propanoyl-CoA  (cytosol)
   Rhea 21396, 21397; KEGG R00923; MetaNetX MNXR101656

37. Phosphate acetyltransferase, EC 2.3.1.222, 2.3.1.8
   Phosphate + Propanoyl-CoA => CoA + Propanoyl phosphate  (cytosol)
   Rhea 28046, 28047; KEGG R00921; MetaNetX MNXR102416

38. Methylmalonyl-CoA epimerase, EC 5.1.99.1
   (R)-Methylmalonyl-CoA <=> (S)-Methylmalonyl-CoA  (cytosol)
   Genes: JB_bin_30_GM000935
   Rhea 20553, 20554; KEGG R02765; MetaNetX MNXR101657

39. Methylmalonyl-CoA mutase, EC 5.4.99.2
   Succinyl-CoA => (R)-Methylmalonyl-CoA  (cytosol)
   Genes: JB_bin_30_GM001335
   Rhea 22888, 22889; KEGG R00833; MetaNetX MNXR101661

40. D-mannonate hydrolyase, EC 4.2.1.8
   D-Mannonate => 2-Dehydro-3-deoxy-D-gluconate + H2O  (cytosol)
   Genes: JB_bin_30_GM000575
   Rhea 20097, 20098; KEGG R05606; MetaNetX MNXR138624

41. 2-dehydro-3-deoxygluconokinase, EC 2.7.1.178, 2.7.1.45
   2-Dehydro-3-deoxy-D-gluconate + ATP => 2-Dehydro-3-deoxy-D-gluconate 6-phosphate + ADP + H+  (cytosol)
   Genes: JB_bin_30_GM001536
   Rhea 14797, 14798; KEGG R01541; MetaNetX MNXR138209

42. 2-Oxobutanoate formate lyase, EC 2.3.1.54
   2-Oxobutanoate + CoA => Formate + Propanoyl-CoA  (cytosol)
   Genes: JB_bin_30_GM000028 or JB_bin_30_GM000098 or (JB_bin_30_GM000028 and JB_bin_30_GM000098)
   Rhea 28054, 28055; KEGG R06987; MetaNetX MNXR102135

43. Phosphomannomutase, EC 5.4.2.8
   D-Mannose 1-phosphate <=> D-Mannose 6-phosphate  (cytosol)
   Genes: JB_bin_30_GM001384
   Rhea 11140, 11141; KEGG R01818; MetaNetX MNXR101729

44. Mannose 6-phosphate phosphatase
   H2O + D-Mannose 6-phosphate => D-Mannose + Phosphate  (cytosol)
   Genes: JB_bin_30_GM000380
   Rhea 28554, 28555; MetaNetX MNXR101671

45. Phosphopentomutase 2 (deoxyribose), EC 5.4.2.7
   2-Deoxy-D-ribose 1-phosphate <=> 2-Deoxy-D-ribose 5-phosphate  (cytosol)
   Rhea 25205, 25206; KEGG R02749; MetaNetX MNXR103116

46. Deoxyribose-phosphate aldolase, EC 4.1.2.4
   2-Deoxy-D-ribose 5-phosphate => Acetaldehyde + Glyceraldehyde 3-phosphate  (cytosol)
   Genes: JB_bin_30_GM000514
   Rhea 12821, 12822; KEGG R01066; MetaNetX MNXR97787

47. Aldehyde dehydrogenase (acetaldehyde, NADP), EC 1.2.1.-, 1.2.1.4, 1.2.1.5
   Acetaldehyde + H2O + NADP+ => Acetate + 2 H+ + NADPH  (cytosol)
   Genes: JB_bin_30_GM000343 or JB_bin_30_GM001199
   Rhea 25298, 25299; KEGG R00711; MetaNetX MNXR95750

48. UDPglucose 4-epimerase, EC 5.1.3.2
   UDPglucose <=> UDPgalactose  (cytosol)
   Genes: JB_bin_30_GM001486
   Rhea 22168, 22169; KEGG R00291; MetaNetX MNXR143428

49. Xylose isomerase, EC 5.3.1.5
   D-Xylose <=> D-Xylulose  (cytosol)
   Genes: JB_bin_30_GM000904
   Rhea 22816, 22817; KEGG R01432; MetaNetX MNXR105253

50. Xylulokinase, EC 2.7.1.17
   ATP + D-Xylulose => ADP + H+ + D-Xylulose 5-phosphate  (cytosol)
   Genes: JB_bin_30_GM000905 or JB_bin_30_GM001330
   Rhea 10964, 10965; KEGG R01639; MetaNetX MNXR105255

51. 5-dehydro-D-gluconate reductase, EC 1.1.1.69
   5-Dehydro-D-gluconate + H+ + NADPH => D-Gluconate + NADP+  (cytosol)
   Genes: JB_bin_30_GM001540
   Rhea 23936, 23937; KEGG R01740; MetaNetX MNXR95065

52. 5-keto-D-gluconate 5-reductase
   D-Gluconate + NAD+ <=> 5-Dehydro-D-gluconate + H+ + NADH  (cytosol)
   Genes: JB_bin_30_GM001540

53. Phenylacetate-CoA ligase, EC 6.2.1.30
   ATP + CoA + Phenylacetic acid => AMP + Phenylacetyl-CoA + Diphosphate  (cytosol)
   Genes: JB_bin_30_GM000640
   Rhea 20956, 20957; KEGG R02539; MetaNetX MNXR102315

54. Phenylacetyl-CoA thioesterase
   H2O + Phenylacetyl-CoA => CoA + H+ + Phenylacetic acid  (cytosol)